Fatty acid biosynthesis in Bacteroidales bacterium UBA5342
Subsystem of 1950623.0 (lanl/friendlyNets), a genome-scale metabolic model of Bacteroidales bacterium UBA5342. It holds 17 reactions and 10 genes.
The model file names no subsystems; reactions are grouped by the subsystem or pathway that their identifiers have in BiGG, VMH, KEGG or MetaCyc, so a group may be only a fragment of its pathway.

1. (3R)-3-Hydroxybutanoyl-[acyl-carrier-protein] hydro-lyase, EC 2.3.1.85, 2.3.1.86, 4.2.1.58
   (R)-3-Hydroxyoctanoyl-[acyl-carrier protein] <-> (2E)-Octenoyl-[acp] + H2O  (cytosol)
   Genes: MDA3822730.1 or MDA3821339.1

2. (3R)-3-Hydroxybutanoyl-[acyl-carrier-protein] hydro-lyase, EC 4.2.1.58
   (R)-3-Hydroxybutanoyl-[acyl-carrier protein] <-> But-2-enoyl-[acyl-carrier protein] + H2O  (cytosol)
   Genes: MDA3822730.1 or MDA3821339.1

3. (3R)-3-Hydroxybutanoyl-[acyl-carrier-protein] hydro-lyase, EC 2.3.1.85, 2.3.1.86, 4.2.1.58
   D-3-Hydroxyhexanoyl-[acp] <-> (2E)-Hexenoyl-[acp] + H2O  (cytosol)
   Genes: MDA3822730.1 or MDA3821339.1

4. Palmitate:CoA ligase (AMP-forming), EC 6.2.1.3
   ATP + CoA + Palmitate -> Palmitoyl-CoA + PPi + AMP + H+  (cytosol)
   Genes: MDA3822228.1 or MDA3822925.1 or MDA3821412.1

5. (3R)-3-Hydroxybutanoyl-[acyl-carrier-protein] hydro-lyase, EC 2.3.1.85, 2.3.1.86, 4.2.1.58
   D-3-Hydroxydodecanoyl-[acp] <-> (2E)-Dodecenoyl-[acp] + H2O  (cytosol)
   Genes: MDA3822730.1 or MDA3821339.1

6. Acetyl-CoA:carbon-dioxide ligase (ADP-forming), EC 6.4.1.2
   ATP + Acetyl-CoA + H2CO3 -> ADP + Phosphate + H+ + Malonyl-CoA  (cytosol)
   Genes: MDA3823438.1 or MDA3823136.1 or MDA3823438.1 or MDA3823136.1

7. Malonyl-CoA:[acyl-carrier-protein] S-malonyltransferase, EC 2.3.1.39, 2.3.1.85, 2.3.1.86
   H+ + Malonyl-CoA + ACP -> CoA + Malonyl-acyl-carrierprotein-  (cytosol)

8. butyryl-[acyl-carrier protein]:malonyl-[acyl-carrier-protein] C-acyltransferase (decarboxylating), EC 2.3.1.179, 2.3.1.180, 2.3.1.41
   Butyryl-ACP + Malonyl-acyl-carrierprotein- -> 3-Oxohexanoyl-[acp] + CO2 + ACP  (cytosol)
   Genes: MDA3823424.1

9. hexanoyl-[acyl-carrier protein]:malonyl-[acyl-carrier-protein] C-acyltransferase (decarboxylating), EC 2.3.1.179, 2.3.1.180, 2.3.1.41
   Hexanoyl-ACP + H+ + Malonyl-acyl-carrierprotein- -> 3-oxooctanoyl-acp + CO2 + ACP  (cytosol)
   Genes: MDA3823424.1

10. FabH, EC 2.3.1.180
   Acetyl-CoA + Malonyl-acyl-carrierprotein- -> Acetoacetyl-ACP + CoA + CO2  (cytosol)
   Genes: MDA3821769.1 or MDA3822702.1

11. Decanoyl-[acyl-carrier protein]:malonyl-[acyl-carrier-protein] C-acyltransferase (decarboxylating), EC 2.3.1.179, 2.3.1.180, 2.3.1.41
   Decanoyl-ACP + Malonyl-acyl-carrierprotein- -> 3-oxododecanoyl-acp + CO2 + ACP  (cytosol)
   Genes: MDA3823424.1

12. dodecanoyl-[acyl-carrier-protein]:malonyl-[acyl-carrier-protein] C-acyltransferase (decarboxylating), EC 2.3.1.179, 2.3.1.180, 2.3.1.41
   Dodecanoyl-ACP + Malonyl-acyl-carrierprotein- -> 3-oxotetradecanoyl-acp + CO2 + ACP  (cytosol)
   Genes: MDA3823424.1

13. (3R)-3-Hydroxytetradecanoyl-[acyl-carrier-protein]:NADP+ oxidoreductase, EC 1.1.1.100, 2.3.1.85, 2.3.1.86
   NADPH + 3-oxotetradecanoyl-acp -> NADP + HMA  (cytosol)

14. Acyl-[acyl-carrier-protein]:malonyl-[acyl-carrier-protein] C-acyltransferase (decarboxylating), EC 2.3.1.179, 2.3.1.180, 2.3.1.41
   Acetyl-ACP + Malonyl-acyl-carrierprotein- -> CO2 + Acetoacetyl-ACP + ACP  (cytosol)
   Genes: MDA3823424.1

15. Tetradecanoyl-[acyl-carrier protein]:malonyl-[acyl-carrier-protein] C-acyltransferase (decarboxylating), EC 2.3.1.179, 2.3.1.180, 2.3.1.41
   Myristoyl-ACP + Malonyl-acyl-carrierprotein- -> 3-oxohexadecanoyl-acp + CO2 + ACP  (cytosol)
   Genes: MDA3823424.1

16. Octanoyl-[acyl-carrier protein]:malonyl-[acyl-carrier-protein] C-acyltransferase (decarboxylating), EC 2.3.1.179, 2.3.1.180, 2.3.1.41
   Octanoyl-ACP + Malonyl-acyl-carrierprotein- -> 3-oxodecanoyl-acp + CO2 + ACP  (cytosol)
   Genes: MDA3823424.1

17. (3R)-3-Hydroxypalmitoyl-[acyl-carrier-protein] hydro-lyase, EC 2.3.1.85, 2.3.1.86, 4.2.1.61
   R-3-hydroxypalmitoyl-acyl-carrierprotein- <-> (2E)-Hexadecenoyl-[acp] + H2O  (cytosol)
   Genes: MDA3822730.1 or MDA3821339.1